Lysine biosynthesis in Roseburia inulinivorans (metagenomic species pangenome msp_0072)
Subsystem of Gut microbiome atlas model msp_0072, a genome-scale metabolic model of Roseburia inulinivorans (metagenomic species pangenome msp_0072). It holds 16 reactions.
The model file names no subsystems; reactions are grouped by the subsystem or pathway that their identifiers have in BiGG, VMH, KEGG or MetaCyc, so a group may be only a fragment of its pathway.

1. 2-Hydroxybutane-1,2,4-tricarboxylate 2-oxoglutarate-lyase, EC 2.3.3.14, 4.1.3.21
   H2O + Acetyl-CoA + 2-Oxoglutarate => CoA + H+ + Homocitrate  (cytosol)

2. L-2-Aminoadipate:2-oxoglutarate aminotransferase, EC 2.6.1.39
   2-Oxoglutarate + L-2-Aminoadipate <=> L-Glutamate + 2-Oxoadipate  (cytosol)

3. Acetyl-L,L-diaminopimelate aminotransferase, EC 2.6.1.-
   2-Oxoglutarate + N-acetyl-LL-2,6-diaminopimelate <=> L-Glutamate + L-2-Acetamido-6-oxopimelate  (cytosol)

4. N-Succinyl-L-2,6-diaminoheptanedioate:2-ocoglytarate, EC 2.6.1.17
   2-Oxoglutarate + N-Succinyl-L-2,6-diaminopimelate <=> L-Glutamate + N-Succinyl-L-2-amino-6-oxopimelate  (cytosol)

5. Succinyl-CoA:2,3,4,5-tetrahydropyridine-2,6-dicarboxylate, EC 2.3.1.117
   CoA + N-Succinyl-L-2-amino-6-oxopimelate => H2O + Succinyl-CoA + tetrahydrodipicolinate  (cytosol)

6. 2,3,4,5-Tetrahydrodipicolinate:NAD+ oxidoreductase, EC 1.3.1.26
   NAD + tetrahydrodipicolinate <=> NADH + H+ + Dihydrodipicolinate  (cytosol)

7. 2,3,4,5-Tetrahydrodipicolinate:NADP+ oxidoreductase, EC 1.3.1.26
   NADP + tetrahydrodipicolinate <=> NADPH + H+ + Dihydrodipicolinate  (cytosol)

8. Acetyl-CoA:L-2,3,4,5-tetrahydrodipicolinate N2-acetyltransferase, EC 2.3.1.89
   H2O + Acetyl-CoA + tetrahydrodipicolinate <=> CoA + L-2-Acetamido-6-oxopimelate  (cytosol)

9. N6-Acetyl-LL-2,6-diaminoheptanedioate amidohydrolase, EC 3.5.1.47
   H2O + N-acetyl-LL-2,6-diaminopimelate => Acetate + LL-2,6-Diaminopimelate  (cytosol)

10. N-Succinyl-LL-2,6-diaminoheptanedioate amidohydrolase, EC 3.5.1.18
   H2O + N-Succinyl-L-2,6-diaminopimelate <=> Succinate + LL-2,6-Diaminopimelate  (cytosol)

11. LL-2,6-Diaminoheptanedioate 2-epimerase, EC 5.1.1.7
   LL-2,6-Diaminopimelate <=> meso-2,6-Diaminopimelate  (cytosol)

12. meso-2,6-Diaminoheptanedioate carboxy-lyase, EC 4.1.1.20
   H+ + meso-2,6-Diaminopimelate => CO2 + L-Lysine  (cytosol)

13. N6-(L-1,3-Dicarboxypropyl)-L-lysine:NAD+ oxidoreductase, EC 1.5.1.7
   NADH + 2-Oxoglutarate + L-Lysine + H+ => H2O + NAD + Saccharopine  (cytosol)

14. UDP-N-acetylmuramoyl-L-alanyl-D-glutamate:meso-2,6-, EC 6.3.2.13
   ATP + meso-2,6-Diaminopimelate + UDP-N-acetylmuramoyl-L-alanyl-D-glutamate => ADP + Phosphate + H+ + UDP-N-acetylmuramoyl-L-alanyl-D-gamma-glutamyl-meso-2-6-diaminopimelate  (cytosol)

15. UDP-N-acetylmuramoyl-L-alanyl-D-glutamyl-meso-2,6-, EC 6.3.2.10, 6.3.2.15
   ATP + Ala-Ala + UDP-N-acetylmuramoyl-L-alanyl-D-gamma-glutamyl-meso-2-6-diaminopimelate => ADP + Phosphate + H+ + UDP-N-acetylmuramoyl-L-alanyl-D-glutamyl-6-carboxy-L-lysyl-D-alanyl- D-alanine  (cytosol)

16. LL-2,6-diaminoheptanedioate:2-oxoglutarate aminotransferase, EC 2.6.1.83
   2-Oxoglutarate + LL-2,6-Diaminopimelate => H2O + L-Glutamate + H+ + tetrahydrodipicolinate  (cytosol)